AGORA2 Staphylococcus epidermidis RP62A: Glutathione metabolism
Organism: Staphylococcus epidermidis RP62A
10 reactions and 11 genes.

1. (5-Glutamyl)-peptide:amino-acid 5-glutamyltransferase (5GLUP5T1), EC 2.3.2.2
   L-3-Cyanoalanine + L-glutamate + proton ⇌ gamma-Glutamyl-beta-cyanoalanine + Water  (cytosol)
   Genes: EQW00_RS02240 [WP_001832324.1]
   MetaNetX MNXR74185

2. (5-Glutamyl)-peptide:amino-acid 5-glutamyltransferase (5GLUP5T2), EC 2.3.2.2
   L-3-Cyanoalanine + L-glutamate + 2 proton → gamma-Glutamyl-3-aminopropiononitrile + Carbon dioxide + Water  (cytosol)
   Genes: EQW00_RS02240 [WP_001832324.1]
   MetaNetX MNXR79647

3. Alanyl Aminopeptidase (Cys-Gly) (AMPTASECG), EC 3.4.11.1, 3.4.11.2, 3.4.11.23, 3.4.13.-, 3.4.13.18
   L-cysteinylglycine + Water → L-cysteine + Glycine  (cytosol)
   Genes: (WP_001830397.1 or SERP_RS07210) or SERP_RS02705 or SERP_RS05445
   Rhea 28786; KEGG R00899; MetaNetX MNXR95828

4. Gamma-Glutamylcysteine Synthetase (GLUCYS), EC 6.3.2.2
   ATP + L-cysteine + L-glutamate → ADP + gamma-L-Glutamyl-L-cysteine + proton + hydrogenphosphate  (cytosol)
   Rhea 13288; KEGG R00894; MetaNetX MNXR100074

5. Glutathione Synthetase (GTHS), EC 6.3.2.3
   ATP + gamma-L-Glutamyl-L-cysteine + Glycine → ADP + Reduced glutathione + proton + hydrogenphosphate  (cytosol)
   Rhea 13560; KEGG R00497; MetaNetX MNXR100450

6. glutathione:NADP+ oxidoreductase (CoA-acylating) (GLTNOR)
   Coenzyme A + Reduced glutathione + Nicotinamide adenine dinucleotide phosphate ⇌ CoA-glutathione + Nicotinamide adenine dinucleotide phosphate - reduced  (cytosol)
   Genes: WP_010959296.1 or SERP_RS02870 or WP_001829263.1

7. Glutathione: 15-HPETE oxidoreductase (GOR)
   15(S)-HPETE(1-) + 2 Reduced glutathione ⇌ Oxidized glutathione + Water + (15S)-15-Hydroxy-5,8,11-cis-13-trans-eicosatetraenoate  (cytosol)
   Genes: WP_001829502.1 or WP_010959307.1

8. Glutathione Peroxidase (GTHP), EC 1.11.1.9
   2 Reduced glutathione + Hydrogen peroxide → Oxidized glutathione + 2 Water  (cytosol)
   Genes: (WP_001829502.1 or WP_010959307.1) or (WP_001829502.1 or WP_010959307.1)
   MetaNetX MNXR2828

9. Gamma-glutamyltransferase (GGTA), EC 2.3.2.2
   L-cysteinylglycine + L-glutamate → Reduced glutathione + Water  (cytosol)
   Genes: EQW00_RS02240 [WP_001832324.1]
   MetaNetX MNXR31648

10. trypanothione:hydroperoxide oxidoreductase (TPTHOR)
   N1,N8-Bis(glutathionyl)spermidine + Hydroperoxide ⇌ Water + ROH + Trypanothione disulfide  (cytosol)
   Genes: bcp [WP_001830449.1]

Genes: EQW00_RS02240, WP_001830397.1, SERP_RS07210, SERP_RS02705, SERP_RS05445, WP_010959296.1, SERP_RS02870, WP_001829263.1, WP_001829502.1, WP_010959307.1, bcp